AGORA2 Lactobacillus reuteri 100 23: Peptide metabolism
Organism: Lactobacillus reuteri 100 23
18 reactions and 2 genes.
Reactions are grouped by the subsystem they have in other AGORA2 strains.

reaction | equation | compartment | EC | gene rule | PMID
ALAASP1c: Hydrolysis of L-alanyl-L-aspartate | L-alanyl-L-aspartate + H2O <=> L-alanine + L-aspartate | cytoplasm | 3.4.11.23 | LREU23DRAFT_RS02825 or LREU23DRAFT_RS01205 | -
ALAGLN1c: Hydrolysis of L-alanyl-L-glutamine | L-alanyl-L-glutamine + H2O <=> L-alanine + L-glutamine | cytoplasm | 3.4.11.23 | LREU23DRAFT_RS02825 or LREU23DRAFT_RS01205 | -
ALAGLU1c: Hydrolysis of L-alanyl-L-glutamate | L-alanyl-L-glutamate + H2O <=> L-alanine + L-glutamate | cytoplasm | 3.4.11.23 | LREU23DRAFT_RS02825 or LREU23DRAFT_RS01205 | -
ALAGLY1c: Hydrolysis of L-alanylglycine | L-alanylglycine + H2O <=> L-alanine + Glycine | cytoplasm | 3.4.11.23 | LREU23DRAFT_RS02825 or LREU23DRAFT_RS01205 | -
ALAHIS1c: Hydrolysis of L-alanyl-L-histidine | L-alanyl-L-histidine + H2O <=> L-alanine + L-histidine | cytoplasm | 3.4.11.23 | LREU23DRAFT_RS02825 or LREU23DRAFT_RS01205 | -
ALALEU1c: Hydrolysis of L-alanyl-L-leucine | L-alanyl-L-leucine + H2O <=> L-alanine + L-leucine | cytoplasm | 3.4.11.23 | LREU23DRAFT_RS02825 or LREU23DRAFT_RS01205 | -
ALATHR1c: Hydrolysis of L-alanyl-L-threonine | L-alanyl-L-threonine + H2O <=> L-alanine + L-threonine | cytoplasm | 3.4.11.23 | LREU23DRAFT_RS02825 or LREU23DRAFT_RS01205 | -
METALA1c: Hydrolysis of L-methionyl-L-alanine | H2O + L-methionyl-L-alanine <=> L-alanine + L-methionine | cytoplasm | 3.4.11.23 | LREU23DRAFT_RS02825 or LREU23DRAFT_RS01205 | -
GLYMET1c: Hydrolysis of Glycyl-L-methionine | Glycyl-L-methionine + H2O <=> Glycine + L-methionine | cytoplasm | 3.4.11.23 | LREU23DRAFT_RS02825 or LREU23DRAFT_RS01205 | -
GLYASN1c: Hydrolysis of Glycyl-L-asparagine | Glycyl-L-asparagine + H2O <=> L-asparagine + Glycine | cytoplasm | 3.4.11.23 | LREU23DRAFT_RS02825 or LREU23DRAFT_RS01205 | -
GLYASP1c: Hydrolysis of Glycyl-L-aspartate | Glycyl-L-aspartate + H2O <=> L-aspartate + Glycine | cytoplasm | 3.4.11.23 | LREU23DRAFT_RS02825 or LREU23DRAFT_RS01205 | -
GLYGLN1c: Hydrolysis of Glycyl-L-glutamine | Glycyl-L-glutamine + H2O <=> L-glutamine + Glycine | cytoplasm | 3.4.11.23 | LREU23DRAFT_RS02825 or LREU23DRAFT_RS01205 | -
GLYGLU1c: Hydrolysis of Glycyl-L-glutamate | Glycyl-L-glutamate + H2O <=> L-glutamate + Glycine | cytoplasm | 3.4.11.23 | LREU23DRAFT_RS02825 or LREU23DRAFT_RS01205 | -
GLYLEUHYDROc: Hydrolysis of Glycylleucine | Glycylleucine + H2O <=> Glycine + L-leucine | cytoplasm | 3.4.11.2 | LREU23DRAFT_RS02825 or LREU23DRAFT_RS01205 | -
GLYPHEHYc: Hydrolysis of Glycylphenylalanine | Glycylphenylalanine + H2O <=> Glycine + L-phenylalanine | cytoplasm | 3.4.11.2 | LREU23DRAFT_RS02825 or LREU23DRAFT_RS01205 | -
GLYPROPRO1c: Hydrolysis of Prolylglycine | Glycylproline + H2O <=> Glycine + L-proline | cytoplasm | 3.4.13.18 | LREU23DRAFT_RS02825 or LREU23DRAFT_RS01205 | -
GLYTYR1c: Hydrolysis of Glycyl-L-tyrosine | Glycyl-L-tyrosine + H2O <=> Glycine + L-tyrosine | cytoplasm | 3.4.11.23 | LREU23DRAFT_RS02825 or LREU23DRAFT_RS01205 | -
AMPTASEGC: Gly-Cys aminopeptidase | Gly-Cys + H2O => L-cysteine + Glycine | cytoplasm | - | LREU23DRAFT_RS02825 or LREU23DRAFT_RS01205 | -